One subsystem of The Consensus Genome-Scale Metabolic Model of Yeast (SystemsBioinformatics/pub-data), a genome-scale metabolic model of Saccharomyces cerevisiae S288C: 31 reactions and 19 genes.

reaction | equation | compartment | EC | gene rule | PMID
2-deoxy-D-arabino-heptulosonate 7-phosphate synthetase | D-erythrose 4-phosphate + H2O + phosphoenolpyruvate => 7-phospho-2-dehydro-3-deoxy-D-arabino-heptonic acid + phosphate | mitochondrion | 2.5.1.54 | ARO3 or ARO4 | -
3-deoxy-D-arabino-heptulosonate 7-phosphate synthetase | D-erythrose 4-phosphate + H2O + phosphoenolpyruvate => 7-phospho-2-dehydro-3-deoxy-D-arabino-heptonic acid + phosphate | cytoplasm | 2.5.1.54 | ARO4 or ARO3 | -
3-dehydroquinate synthase | 7-phospho-2-dehydro-3-deoxy-D-arabino-heptonic acid => 3-dehydroquinate + phosphate | cytoplasm | 1.1.1.25, 2.5.1.19, 2.7.1.71, 4.2.1.10, 4.2.3.4 | ARO1 | -
3-dehydroquinate dehydratase | 3-dehydroquinate => 3-dehydroshikimate + H2O | cytoplasm | 1.1.1.25, 2.5.1.19, 2.7.1.71, 4.2.1.10, 4.2.3.4 | ARO1 | -
shikimate dehydrogenase | 3-dehydroshikimate + H+ + NADPH => NADP(+) + shikimate | cytoplasm | 1.1.1.25, 2.5.1.19, 2.7.1.71, 4.2.1.10, 4.2.3.4 | ARO1 | -
prephenate dehydrogenase (NADP) | NADP(+) + prephenate => 3-(4-hydroxyphenyl)pyruvate + CO2 + NADPH | cytoplasm | 1.3.1.13 | TYR1 | -
tyrosine transaminase | 3-(4-hydroxyphenyl)pyruvate + L-glutamate <=> 2-oxoglutarate + L-tyrosine | cytoplasm | 2.6.1.39, 2.6.1.57 | ARO8 | -
2-aminoadipate transaminase | 2-oxoadipic acid + L-glutamate <=> 2-oxoglutarate + L-2-aminoadipate | cytoplasm | 2.6.1.39, 2.6.1.57, 2.6.1.7 | YER152C or ARO8 or BNA3 | -
aspartate transaminase | 2-oxoglutarate + L-aspartate <=> L-glutamate + oxaloacetate | cytoplasm | 2.6.1.1 | AAT2 | -
histidinol-phosphate transaminase | 3-(imidazol-4-yl)-2-oxopropyl dihydrogen phosphate + L-glutamate => 2-oxoglutarate + L-histidinol phosphate | cytoplasm | 2.6.1.9 | HIS5 | -
L-erythro-4-hydroxyglutamate:2-oxoglutarate aminotransferase | 2-oxoglutarate + erythro-4-hydroxy-L-glutamic acid => 4-hydroxy-2-oxoglutarate + L-glutamate | cytoplasm | 2.6.1.1 | AAT2 | -
phenylalanine transaminase | 2-oxoglutarate + L-phenylalanine <=> keto-phenylpyruvate + L-glutamate | cytoplasm | 2.6.1.39, 2.6.1.57 | ARO8 | -
phenylalanine transaminase | L-phenylalanine + pyruvate <=> keto-phenylpyruvate + L-alanine | cytoplasm | 2.6.1.58, 2.6.1.7 | ARO9 | -
tyrosine transaminase | 3-(4-hydroxyphenyl)pyruvate + L-alanine <=> L-tyrosine + pyruvate | cytoplasm | 2.6.1.57, 2.6.1.7 | ARO9 | -
tryptophan transaminase | keto-phenylpyruvate + L-tryptophan => indole-3-pyruvate + L-phenylalanine | cytoplasm | 2.6.1.57, 2.6.1.7 | ARO9 | -
tryptophan transaminase | 2-oxoglutarate + L-tryptophan => indole-3-pyruvate + L-glutamate | cytoplasm | 2.6.1.39, 2.6.1.57 | ARO8 | -
shikimate kinase | ATP + shikimate => 3-phosphoshikimic acid + ADP + H+ | cytoplasm | 1.1.1.25, 2.5.1.19, 2.7.1.71, 4.2.1.10, 4.2.3.4 | ARO1 | -
3-phosphoshikimate 1-carboxyvinyltransferase | 3-phosphoshikimic acid + phosphoenolpyruvate => 5-O-(1-carboxyvinyl)-3-phosphoshikimic acid + phosphate | cytoplasm | 1.1.1.25, 2.5.1.19, 2.7.1.71, 4.2.1.10, 4.2.3.4 | ARO1 | -
chorismate synthase | 5-O-(1-carboxyvinyl)-3-phosphoshikimic acid => chorismate + phosphate | cytoplasm | 4.2.3.5 | ARO2 | -
anthranilate synthase | chorismate + L-glutamine => anthranilate + H+ + L-glutamate + pyruvate | cytoplasm | 4.1.3.27 | TRP2 and TRP3 | -
anthranilate phosphoribosyltransferase | anthranilate + PRPP => diphosphate + N-(5-phospho-beta-D-ribosyl)anthranilate | cytoplasm | 2.4.2.18 | TRP4 | -
phosphoribosylanthranilate isomerase | N-(5-phospho-beta-D-ribosyl)anthranilate => 1-(2-carboxyphenylamino)-1-deoxy-D-ribulose 5-phosphate | cytoplasm | 5.3.1.24 | TRP1 | -
indole-3-glycerol-phosphate synthase | 1-(2-carboxyphenylamino)-1-deoxy-D-ribulose 5-phosphate + H+ => 1-C-(indol-3-yl)glycerol 3-phosphate + CO2 + H2O | cytoplasm | 4.1.1.48, 4.1.3.27 | TRP3 | -
tryptophan synthase (indoleglycerol phosphate) | 1-C-(indol-3-yl)glycerol 3-phosphate + L-serine => glyceraldehyde 3-phosphate + H2O + L-tryptophan | cytoplasm | 4.2.1.20 | TRP5 | -
chorismate mutase | chorismate => prephenate | cytoplasm | 5.4.99.5 | ARO7 | -
prephenate dehydratase | H+ + prephenate => CO2 + H2O + keto-phenylpyruvate | cytoplasm | 4.2.1.51 | PHA2 | -
aspartate transaminase | L-glutamate + oxaloacetate => 2-oxoglutarate + L-aspartate | mitochondrion | 2.6.1.1 | AAT1 | -
L-erythro-4-hydroxyglutamate:2-oxoglutarate aminotransferase | 2-oxoglutarate + erythro-4-hydroxy-L-glutamic acid => 4-hydroxy-2-oxoglutarate + L-glutamate | mitochondrion | 2.6.1.1 | AAT1 | -
aspartate transaminase | 2-oxoglutarate + L-aspartate <=> L-glutamate + oxaloacetate | peroxisome | 2.6.1.1 | AAT2 | -
tyrosine transaminase | 3-(4-hydroxyphenyl)pyruvate + L-glutamate => 2-oxoglutarate + L-tyrosine | peroxisome | 2.6.1.1 | AAT2 | -
L-erythro-4-hydroxyglutamate:2-oxoglutarate aminotransferase | 2-oxoglutarate + erythro-4-hydroxy-L-glutamic acid => 4-hydroxy-2-oxoglutarate + L-glutamate | peroxisome | 2.6.1.1 | AAT2 | -

Genes: YER152C, ARO8, BNA3, ARO3, ARO4, ARO1, TRP4, TRP2, TRP3, AAT2, AAT1, ARO7, ARO2, HIS5, TRP1, PHA2, TYR1, TRP5, ARO9

Subsystem: Phenylalanine, tyrosine and tryptophan biosynthesis